One subsystem of Generated by homology with MetaCyc database (JunGeng/Microbiota-D3), a genome-scale metabolic model of an organism or community that the file does not name: 3 reactions and 3 genes.

1. L-aspartate oxidase, EC 1.4.3.16
   L-aspartate + oxygen => hydrogen peroxide + 2-iminosuccinate + H+  (system)
   Genes: WP_004610124.1

2. quinolinate synthase, EC 2.5.1.72
   glycerone phosphate + 2-iminosuccinate => phosphate + quinolinate + 2 H2O  (system)
   Genes: WP_004610123.1

3. quinolinate phosphoribosyl transferase (decarboxylating);quinolinate phosphoribosyltransferase (decarboxylating);nicotinate-nucleotide pyrophosphorylase, EC 2.4.2.19
   2 H+ + 5-phospho-alpha-D-ribose 1-diphosphate + quinolinate => CO2 + beta-nicotinate D-ribonucleotide + diphosphate  (system)
   Genes: WP_039904403.1

Genes: WP_004610124.1, WP_039904403.1, WP_004610123.1

Subsystem: NAD de novo biosynthesis I (from aspartate)